Pentose phosphate pathway in an organism or community that the file does not name
Subsystem of CP038001 (sDiegoMart/coralme), a genome-scale metabolic model of an organism or community that the file does not name. It holds 10 reactions and 9 genes.
The model file names no subsystems; reactions are grouped by the subsystem or pathway that their identifiers have in BiGG, VMH, KEGG or MetaCyc, so a group may be only a fragment of its pathway.

1. Glucose 6 phosphate isomerase (G6PI), EC 5.1.3.15, 5.3.1.9
   D-Glucose 6-phosphate <-> Beta D glucose 6 phosphate  (cytosol)
   Genes: G_PA14_62620
   MetaNetX MNXR99909

2. Beta-D-Glucose-6-phosphate NADP+ 1-oxoreductase (G6PBDH), EC 1.1.1.363, 1.1.1.49
   NADP+ + Beta D glucose 6 phosphate -> H+ + NADPH + 6-phospho-D-glucono-1,5-lactone  (cytosol)
   Genes: G_PA14_23070
   KEGG R02736; MetaNetX MNXR99903

3. 6-phosphogluconolactonase (PGL), EC 3.1.1.31
   H2O + 6-phospho-D-glucono-1,5-lactone -> H+ + 6-Phospho-D-gluconate  (cytosol)
   Genes: G_PA14_23080
   Rhea 12556, 12557; KEGG R02035; MetaNetX MNXR102539

4. 6-phosphogluconate dehydratase (EDD), EC 4.2.1.12
   6-Phospho-D-gluconate -> H2O + 2-Dehydro-3-deoxy-D-gluconate 6-phosphate  (cytosol)
   Genes: G_PA14_22910
   Rhea 17277, 17278; KEGG R02036; MetaNetX MNXR97898

5. 2-dehydro-3-deoxy-phosphogluconate aldolase (EDA), EC 4.1.2.14, 4.1.2.55, 4.1.3.42
   2-Dehydro-3-deoxy-D-gluconate 6-phosphate -> Pyruvate + Glyceraldehyde 3-phosphate  (cytosol)
   Genes: G_PA14_23090
   Rhea 17089, 17090; KEGG R05605; MetaNetX MNXR97897

6. Transaldolase (TALA), EC 2.2.1.2
   Glyceraldehyde 3-phosphate + Sedoheptulose 7-phosphate <-> D-Fructose 6-phosphate + D-Erythrose 4-phosphate  (cytosol)
   Genes: G_PA14_27960
   Rhea 17053, 17054; KEGG R01827; MetaNetX MNXR104715

7. Transketolase (TKT2), EC 2.2.1.1
   D-Erythrose 4-phosphate + D-Xylulose 5-phosphate <-> D-Fructose 6-phosphate + Glyceraldehyde 3-phosphate  (cytosol)
   Genes: G_PA14_07130
   Rhea 27626, 27627; KEGG R01830; MetaNetX MNXR104869

8. Transketolase (TKT1), EC 2.2.1.1
   Alpha-D-Ribose 5-phosphate + D-Xylulose 5-phosphate <-> Glyceraldehyde 3-phosphate + Sedoheptulose 7-phosphate  (cytosol)
   Genes: G_PA14_07130
   MetaNetX MNXR104868

9. Ribose-5-phosphate isomerase (RPI), EC 5.3.1.6
   Alpha-D-Ribose 5-phosphate <-> D-Ribulose 5-phosphate  (cytosol)
   Genes: G_PA14_04310
   MetaNetX MNXR104084

10. Ribulose 5-phosphate 3-epimerase (RPE), EC 5.1.3.1
   D-Ribulose 5-phosphate <-> D-Xylulose 5-phosphate  (cytosol)
   Genes: G_PA14_07910
   Rhea 13677, 13678; KEGG R01529; MetaNetX MNXR104083

Genes: G_PA14_23090, G_PA14_22910, G_PA14_23070, G_PA14_62620, G_PA14_23080, G_PA14_07910, G_PA14_04310, G_PA14_27960, G_PA14_07130